fatty acid biosynthesis initiation I in Limosilactobacillus vaginalis DSM 5837 = ATCC 49540
Subsystem of Generated by homology with MetaCyc database (JunGeng/Microbiota-D3), a genome-scale metabolic model of Limosilactobacillus vaginalis DSM 5837 = ATCC 49540. It holds 3 reactions and 4 genes.

- acetyl-CoA + a [BCCP dimer]-N6-carboxybiotinyl-L-lysine → malonyl-CoA + a [BCCP dimer]-N6-biotinyl-L-lysine in the system. acetyl-CoA carboxyltransferase;acetyl-CoA carboxylase;acetyl-CoA carboxytransferase;acetyl/propionyl-coa carboxylase alpha chain;Biotin carboxylase;acetyl CoA carboxytransferase (EC 2.1.3.15), encoded by WP_003716323.1 or WP_003716324.1.
- Acyl carrier protein + malonyl-CoA → coenzyme A + Malonyl-acyl-carrierprotein- in the system. malonyl CoA-acyl carrier protein transacylase;[acyl-carrier-protein] S-malonyltransferase;[acp] S-malonyltransferase;malonyl-CoA:ACP transacylase;[acyl-carrier protein] S-malonyltransferase;malonyl CoA-acyl carrier protein transacylase, mitochondrial;malonyl-CoA:[acyl-carrier protein] S-malonyltransferase (EC 2.3.1.86, 2.3.1.85, 2.3.1.39), encoded by WP_003716317.1.
- acetyl-CoA + Malonyl-acyl-carrierprotein- + H+ → Acetoacetyl-ACP + CO2 + coenzyme A in the system. acetoacyl-[acp] synthase;beta-ketoacyl-ACP synthase;beta-ketoacyl-[acp] synthase;beta-ketoacyl-[acyl-carrier-protein] synthase (EC 2.3.1.180), encoded by WP_003716315.1.